nh1_transposed_filled_constrained (YahyaFarooqi/AntiGEM): Cofactor and Prosthetic Group Biosynthesis
Organism: Bacillus subtilis subsp. subtilis str. 168
24 reactions and 24 genes.
The model file names no subsystems; reactions are grouped by the subsystem or pathway that their identifiers have in BiGG, VMH, KEGG or MetaCyc, so a group may be only a fragment of its pathway.

1. 4-amino-4-deoxychorismate synthase, EC 2.6.1.85
   Chorismate + L-Glutamine => 4-amino-4-deoxychorismate + L-Glutamate  (cytosol)
   Genes: pabB and pabA
   Rhea 11672, 11675; KEGG R01716; MetaNetX MNXR95440

2. 4-aminobenzoate synthase, EC 4.1.3.38
   4-amino-4-deoxychorismate => 4-Aminobenzoate + H+ + Pyruvate  (cytosol)
   Genes: pabC
   Rhea 16201, 16203; KEGG R05553; MetaNetX MNXR95436

3. 1-deoxy-D-xylulose 5-phosphate synthase, EC 2.2.1.7
   Glyceraldehyde 3-phosphate + H+ + Pyruvate => CO2 + 1-deoxy-D-xylulose 5-phosphate  (cytosol)
   Genes: dxs
   Rhea 12605, 12607; KEGG R05636; MetaNetX MNXR97831

4. 1-deoxy-D-xylulose reductoisomerase, EC 1.1.1.267
   1-deoxy-D-xylulose 5-phosphate + H+ + NADPH => 2-C-methyl-D-erythritol 4-phosphate + NADP+  (cytosol)
   Genes: dxr
   Rhea 13720, 13717; KEGG R05688; MetaNetX MNXR97830

5. 2-C-methyl-D-erythritol 4-phosphate cytidylyltransferase, EC 2.7.7.60
   2-C-methyl-D-erythritol 4-phosphate + CTP + H+ => 4-(cytidine 5'-diphospho)-2-C-methyl-D-erythritol + Diphosphate  (cytosol)
   Genes: ispD
   Rhea 13430, 13429; KEGG R05633; MetaNetX MNXR96807

6. 4-(cytidine 5'-diphospho)-2-C-methyl-D-erythritol kinase, EC 2.7.1.148
   4-(cytidine 5'-diphospho)-2-C-methyl-D-erythritol + ATP => 2-phospho-4-(cytidine 5'-diphospho)-2-C-methyl-D-erythritol + ADP + H+  (cytosol)
   Genes: ispE
   Rhea 18437, 18440; KEGG R05634; MetaNetX MNXR96558

7. 2-C-methyl-D-erythritol 2,4-cyclodiphosphate synthase, EC 4.6.1.12
   2-phospho-4-(cytidine 5'-diphospho)-2-C-methyl-D-erythritol => 2-C-methyl-D-erythritol 2,4-cyclodiphosphate + CMP  (cytosol)
   Genes: ispF
   Rhea 23864, 23867; KEGG R05637; MetaNetX MNXR101424

8. 2C-methyl-D-erythritol 2,4 cyclodiphosphate dehydratase
   2-C-methyl-D-erythritol 2,4-cyclodiphosphate + NADH => 1-hydroxy-2-methyl-2-(E)-butenyl 4-diphosphate + H2O + NAD+  (cytosol)
   Genes: ispG
   MetaNetX MNXR101448

9. 1-hydroxy-2-methyl-2-(E)-butenyl 4-diphosphate reductase (dmpp), EC 1.17.1.2
   1-hydroxy-2-methyl-2-(E)-butenyl 4-diphosphate + H+ + NADH => Dimethylallyl diphosphate + H2O + NAD+  (cytosol)
   Genes: ispH
   MetaNetX MNXR97524

10. Dimethylallyltranstransferase, EC 2.5.1.1
   Dimethylallyl diphosphate + Isopentenyl diphosphate => Geranyl diphosphate + Diphosphate  (cytosol)
   Genes: ispA
   Rhea 22410, 22409; KEGG R01658; MetaNetX MNXR97512

11. Geranyltranstransferase, EC 2.5.1.10
   Geranyl diphosphate + Isopentenyl diphosphate => Farnesyl diphosphate + Diphosphate  (cytosol)
   Genes: ispA
   Rhea 19361, 19364; KEGG R02003; MetaNetX MNXR99634

12. 1-hydroxy-2-methyl-2-(E)-butenyl 4-diphosphate reductase (ipdp), EC 1.17.1.2
   1-hydroxy-2-methyl-2-(E)-butenyl 4-diphosphate + H+ + NADH => H2O + Isopentenyl diphosphate + NAD+  (cytosol)
   Genes: ispH
   MetaNetX MNXR100874

13. Dihydrofolate synthase, EC 6.3.2.12, 6.3.2.17
   ATP + Dihydropteroate + L-Glutamate => ADP + 7,8-Dihydrofolate + H+ + Phosphate  (cytosol)
   Genes: folC
   Rhea 23585, 23587; KEGG R02237; MetaNetX MNXR140043

14. Dihydrofolate reductase, EC 1.5.1.3
   7,8-Dihydrofolate + H+ + NADPH <=> NADP+ + 5,6,7,8-Tetrahydrofolate  (cytosol)
   Genes: dfrA
   Rhea 15010, 15009; KEGG R00939; MetaNetX MNXR97401

15. L-aspartate oxidase, EC 1.4.3.16
   L-Aspartate + O2 => Hydrogen peroxide + H+ + Iminoaspartate  (cytosol)
   Genes: nadB
   Rhea 25879, 25878; KEGG R00481; MetaNetX MNXR96094

16. Quinolinate synthase, EC 2.5.1.72
   Dihydroxyacetone phosphate + Iminoaspartate => 2 H2O + Phosphate + Quinolinate  (cytosol)
   Genes: nadA
   Rhea 25889, 25891; KEGG R04292; MetaNetX MNXR103400

17. Nicotinate-nucleotide diphosphorylase (carboxylating), EC 2.4.2.19
   2 H+ + 5-Phospho-alpha-D-ribose 1-diphosphate + Quinolinate => CO2 + Nicotinate D-ribonucleotide + Diphosphate  (cytosol)
   Genes: nadC
   Rhea 12735, 12733; KEGG R03348; MetaNetX MNXR101980

18. GTP cyclohydrolase I, EC 3.5.4.16
   GTP + H2O => 2-Amino-4-hydroxy-6-(erythro-1,2,3-trihydroxypropyl)dihydropteridine triphosphate + Formate + H+  (cytosol)
   Genes: folEA
   Rhea 17476, 17473; KEGG R00424; MetaNetX MNXR100453

19. NAD kinase, EC 2.7.1.23
   ATP + NAD+ => ADP + H+ + NADP+  (cytosol)
   Genes: ppnKA
   Rhea 18631, 18632; KEGG R00104; MetaNetX MNXR101882

20. NAD synthase (nh3), EC 6.3.5.1, 6.3.1.5
   ATP + Deamino-NAD+ + Ammonium => AMP + H+ + NAD+ + Diphosphate  (cytosol)
   Genes: nadE
   Rhea 21188, 21190; KEGG R00189; MetaNetX MNXR101897

21. O-succinylbenzoate-CoA synthase, EC 4.2.1.113
   2-Succinyl-6-hydroxy-2,4-cyclohexadiene-1-carboxylate => H2O + O-Succinylbenzoate  (cytosol)
   Genes: menC
   Rhea 10196, 10199; KEGG R04031; MetaNetX MNXR108605

22. O-succinylbenzoate-CoA ligase, EC 6.2.1.26
   ATP + CoA + O-Succinylbenzoate => AMP + Diphosphate + O-Succinylbenzoyl-CoA  (cytosol)
   Genes: menE
   Rhea 17012, 17011; KEGG R04030; MetaNetX MNXR104612

23. Naphthoate synthase, EC 4.1.3.36
   O-Succinylbenzoyl-CoA => CoA + 1,4-Dihydroxy-2-naphthoate  (cytosol)
   Genes: menB
   Rhea 15526, 15528; KEGG R04150; MetaNetX MNXR102012

24. Isochorismate synthase, EC 5.4.4.2
   Chorismate <=> Isochorismate  (cytosol)
   Genes: menF or dhbC
   Rhea 18986, 18985; KEGG R01717; MetaNetX MNXR100784